AGORA 1.03 Bifidobacterium catenulatum DSM 16992: Starch and sucrose metabolism
Organism: Bifidobacterium catenulatum DSM 16992
19 reactions and 21 genes.

1. 1,4-beta-D-Glucan glucohydrolase, EC 3.2.1.21, 3.2.1.74
   cellobiose + H2O => 2 D-glucose  (cytosol)
   Genes: (566552.4.peg.1 and 566552.4.peg.2 and 566552.4.peg.3) or 566552.4.peg.1222 or 566552.4.peg.1293 or 566552.4.peg.299

2. beta-glucosidase (methyl-alpha-D-glucoside)
   H2O + alpha-Methyl-D-glucoside <=> D-glucose + methanol  (cytosol)
   Genes: (566552.4.peg.1 and 566552.4.peg.2 and 566552.4.peg.3) or 566552.4.peg.1222 or 566552.4.peg.1293 or 566552.4.peg.299

3. beta-glucosidase
   H2O + beta-Methylglucoside <=> D-glucose + methanol  (cytosol)
   Genes: (566552.4.peg.1 and 566552.4.peg.2 and 566552.4.peg.3) or 566552.4.peg.1222 or 566552.4.peg.1293 or 566552.4.peg.299

4. 1,4-beta-D-Glucan glucohydrolase, reversible
   cellobiose + H2O <=> 2 beta D-glucose  (cytosol)
   Genes: (566552.4.peg.1 and 566552.4.peg.2 and 566552.4.peg.3) or 566552.4.peg.1222 or (566552.4.peg.1293 and 566552.4.peg.295) or 566552.4.peg.299

5. Maltodextrin glucosidase (dextrin)
   Dextrin + 5 H2O => 6 D-glucose  (cytosol)
   Genes: 566552.4.peg.136

6. beta-fructofuranosidase, EC 3.2.1.26
   H2O + Sucrose 6-phosphate => D-Fructose + D-Glucose 6-phosphate  (cytosol)
   Genes: 566552.4.peg.1278 and 566552.4.peg.342

7. Glycogen phosphorylase
   Glycogen + H+ + phosphate <=> D-Glucose 1-phosphate + glycogen(n-1)  (cytosol)
   Genes: 566552.4.peg.47

8. Isomaltose 6-alpha-D-glucanohydrolase
   H2O + Isomaltose, Brachiose => 2 D-glucose  (cytosol)
   Genes: 566552.4.peg.136

9. Amylomaltase (maltotriose), EC 2.4.1.25
   Maltose + maltotriose => D-glucose + Maltotetraose  (cytosol)
   Genes: 566552.4.peg.1283 and 566552.4.peg.1349

10. Amylomaltase (maltotetraose), EC 2.4.1.25
   Maltose + Maltotetraose => D-glucose + maltopentaose  (cytosol)
   Genes: 566552.4.peg.1283 and 566552.4.peg.1349

11. Amylomaltase (maltopentaose), EC 2.4.1.25
   Maltose + maltopentaose => D-glucose + Maltohexaose  (cytosol)
   Genes: 566552.4.peg.1283 and 566552.4.peg.1349

12. Amylomaltase (maltohexaose), EC 2.4.1.25
   Maltose + Maltohexaose => D-glucose + maltoheptaose  (cytosol)
   Genes: 566552.4.peg.1283 and 566552.4.peg.1349

13. Maltodextrin glucosidase (maltoheptaose), EC 3.2.1.20
   H2O + maltoheptaose => D-glucose + Maltohexaose  (cytosol)
   Genes: 566552.4.peg.136

14. Maltodextrin glucosidase (maltohexaose), EC 3.2.1.20
   H2O + Maltohexaose => D-glucose + maltopentaose  (cytosol)
   Genes: 566552.4.peg.136

15. Maltodextrin glucosidase (maltopentaose), EC 3.2.1.20, 3.2.1.74
   H2O + maltopentaose => D-glucose + Maltotetraose  (cytosol)
   Genes: 566552.4.peg.136

16. Maltodextrin glucosidase (maltotetraose)
   H2O + Maltotetraose => D-glucose + maltotriose  (cytosol)
   Genes: 566552.4.peg.136

17. Maltodextrin Glucosidase (Maltotriose), EC 3.2.1.20
   H2O + maltotriose => D-glucose + Maltose  (cytosol)
   Genes: 566552.4.peg.136

18. Alpha-Glucosidase, EC 3.2.1.20
   H2O + Maltose => 2 D-glucose  (cytosol)
   Genes: 566552.4.peg.1029 or (566552.4.peg.1261 and 566552.4.peg.1262 and 566552.4.peg.1263) or 566552.4.peg.1281 or 566552.4.peg.136

19. maltose O-acetyltransferase, EC 2.3.1.79
   Acetyl-CoA + Maltose <=> Acetyl-maltose + CoA  (cytosol)
   Genes: 566552.4.peg.1072 or 566552.4.peg.1165 or 566552.4.peg.431